SRR9220472.asm1 (Gibbons-Lab/2021_microbiome_course_data): Sulfur metabolism
Organism: an organism or community that the file does not name
3 reactions.
The model file names no subsystems; reactions are grouped by the subsystem or pathway that their identifiers have in BiGG, VMH, KEGG or MetaCyc, so a group may be only a fragment of its pathway.

1. Aminoacetaldehyde oxidation (ALDD31)
   Aminoacetaldehyde + H2O + NAD+ <=> Glycine + 2 H+ + NADH  (cytosol)

2. Metanesulfonate reductase  NADPH2 (MSULR), EC 1.8.2.2
   Methanethiol + 3 H2O + 3 NADP+ <=> 4 H+ + Methanesulfonate + 3 NADPH  (cytosol)

3. PAPSSH, EC 3.6.2.2
   2 H+ + Adenosine 3',5'-bisphosphate + Sulfate <=> H2O + 3'-Phosphoadenylyl sulfate  (cytosol)